trehalose degradation I (low osmolarity) in an organism or community that the file does not name
Subsystem of YL27 (AGStecher/OMM12-Resource), a genome-scale metabolic model of an organism or community that the file does not name. It holds 3 reactions and 1 gene.

- D-Glucose + ATP => H+ + ADP + D-glucose-6-phosphate in the cytosol. ATP:D-glucose 6-phosphotransferase (EC 2.7.1.1, 2.7.1.2), encoded by QQR10350_1.
- beta-D-Glucose + ATP => H+ + ADP + beta-D-Glucose 6-phosphate in the cytosol. ATP:beta-D-glucose 6-phosphotransferase (EC 2.7.1.1, 2.7.1.2), encoded by QQR10350_1.
- ATP + ALPHA-D-GLUCOSE => H+ + ADP + 6-O-phosphonato-alpha-D-glucopyranose in the cytosol. ATP:alpha-D-glucose 6-phosphotransferase (EC 2.7.1.1, 2.7.1.2), encoded by QQR10350_1.